The Consensus Genome-Scale Metabolic Model of Yeast (hongzhonglu/digital_cell_course): Transport [erm, lp]
Organism: Saccharomyces cerevisiae S288C
78 reactions.

reaction | equation | compartment | EC | gene rule | PMID
laurate transport, ER membrane-lipid particle | laurate [endoplasmic reticulum membrane] <-> laurate [lipid particle] | several | - | - | -
myristate transport, ER membrane-lipid particle | myristate [endoplasmic reticulum membrane] <-> myristate [lipid particle] | several | - | - | -
lignoceric acid transport, ER membrane-lipid particle | lignoceric acid [endoplasmic reticulum membrane] <-> lignoceric acid [lipid particle] | several | - | - | -
cerotic acid transport, ER membrane-lipid particle | cerotic acid [endoplasmic reticulum membrane] <-> cerotic acid [lipid particle] | several | - | - | -
TAG (1-16:0, 2-16:1, 3-16:0) transport, ER membrane-lipid particle | triglyceride (1-16:0, 2-16:1, 3-16:0) [endoplasmic reticulum membrane] <-> triglyceride (1-16:0, 2-16:1, 3-16:0) [lipid particle] | several | - | - | -
TAG (1-16:0, 2-16:1, 3-16:1) transport, ER membrane-lipid particle | triglyceride (1-16:0, 2-16:1, 3-16:1) [endoplasmic reticulum membrane] <-> triglyceride (1-16:0, 2-16:1, 3-16:1) [lipid particle] | several | - | - | -
TAG (1-16:0, 2-16:1, 3-18:0) transport, ER membrane-lipid particle | triglyceride (1-16:0, 2-16:1, 3-18:0) [endoplasmic reticulum membrane] <-> triglyceride (1-16:0, 2-16:1, 3-18:0) [lipid particle] | several | - | - | -
TAG (1-16:0, 2-16:1, 3-18:1) transport, ER membrane-lipid particle | triglyceride (1-16:0, 2-16:1, 3-18:1) [endoplasmic reticulum membrane] <-> triglyceride (1-16:0, 2-16:1, 3-18:1) [lipid particle] | several | - | - | -
TAG (1-16:1, 2-16:1, 3-16:0) transport, ER membrane-lipid particle | triglyceride (1-16:1, 2-16:1, 3-16:0) [endoplasmic reticulum membrane] <-> triglyceride (1-16:1, 2-16:1, 3-16:0) [lipid particle] | several | - | - | -
TAG (1-16:1, 2-16:1, 3-16:1) transport, ER membrane-lipid particle | triglyceride (1-16:1, 2-16:1, 3-16:1) [endoplasmic reticulum membrane] <-> triglyceride (1-16:1, 2-16:1, 3-16:1) [lipid particle] | several | - | - | -
TAG (1-16:1, 2-16:1, 3-18:0) transport, ER membrane-lipid particle | triglyceride (1-16:1, 2-16:1, 3-18:0) [endoplasmic reticulum membrane] <-> triglyceride (1-16:1, 2-16:1, 3-18:0) [lipid particle] | several | - | - | -
TAG (1-16:1, 2-16:1, 3-18:1) transport, ER membrane-lipid particle | triglyceride (1-16:1, 2-16:1, 3-18:1) [endoplasmic reticulum membrane] <-> triglyceride (1-16:1, 2-16:1, 3-18:1) [lipid particle] | several | - | - | -
TAG (1-18:0, 2-16:1, 3-16:0) transport, ER membrane-lipid particle | triglyceride (1-18:0, 2-16:1, 3-16:0) [endoplasmic reticulum membrane] <-> triglyceride (1-18:0, 2-16:1, 3-16:0) [lipid particle] | several | - | - | -
TAG (1-18:0, 2-16:1, 3-16:1) transport, ER membrane-lipid particle | triglyceride (1-18:0, 2-16:1, 3-16:1) [endoplasmic reticulum membrane] <-> triglyceride (1-18:0, 2-16:1, 3-16:1) [lipid particle] | several | - | - | -
TAG (1-18:0, 2-16:1, 3-18:0) transport, ER membrane-lipid particle | triglyceride (1-18:0, 2-16:1, 3-18:0) [endoplasmic reticulum membrane] <-> triglyceride (1-18:0, 2-16:1, 3-18:0) [lipid particle] | several | - | - | -
TAG (1-18:0, 2-16:1, 3-18:1) transport, ER membrane-lipid particle | triglyceride (1-18:0, 2-16:1, 3-18:1) [endoplasmic reticulum membrane] <-> triglyceride (1-18:0, 2-16:1, 3-18:1) [lipid particle] | several | - | - | -
TAG (1-18:1, 2-16:1, 3-16:0) transport, ER membrane-lipid particle | triglyceride (1-18:1, 2-16:1, 3-16:0) [endoplasmic reticulum membrane] <-> triglyceride (1-18:1, 2-16:1, 3-16:0) [lipid particle] | several | - | - | -
TAG (1-18:1, 2-16:1, 3-16:1) transport, ER membrane-lipid particle | triglyceride (1-18:1, 2-16:1, 3-16:1) [endoplasmic reticulum membrane] <-> triglyceride (1-18:1, 2-16:1, 3-16:1) [lipid particle] | several | - | - | -
TAG (1-18:1, 2-16:1, 3-18:0) transport, ER membrane-lipid particle | triglyceride (1-18:1, 2-16:1, 3-18:0) [endoplasmic reticulum membrane] <-> triglyceride (1-18:1, 2-16:1, 3-18:0) [lipid particle] | several | - | - | -
TAG (1-18:1, 2-16:1, 3-18:1) transport, ER membrane-lipid particle | triglyceride (1-18:1, 2-16:1, 3-18:1) [endoplasmic reticulum membrane] <-> triglyceride (1-18:1, 2-16:1, 3-18:1) [lipid particle] | several | - | - | -
TAG (1-16:0, 2-18:1, 3-16:0) transport, ER membrane-lipid particle | triglyceride (1-16:0, 2-18:1, 3-16:0) [endoplasmic reticulum membrane] <-> triglyceride (1-16:0, 2-18:1, 3-16:0) [lipid particle] | several | - | - | -
TAG (1-16:0, 2-18:1, 3-16:1) transport, ER membrane-lipid particle | triglyceride (1-16:0, 2-18:1, 3-16:1) [endoplasmic reticulum membrane] <-> triglyceride (1-16:0, 2-18:1, 3-16:1) [lipid particle] | several | - | - | -
TAG (1-16:0, 2-18:1, 3-18:0) transport, ER membrane-lipid particle | triglyceride (1-16:0, 2-18:1, 3-18:0) [endoplasmic reticulum membrane] <-> triglyceride (1-16:0, 2-18:1, 3-18:0) [lipid particle] | several | - | - | -
TAG (1-16:0, 2-18:1, 3-18:1) transport, ER membrane-lipid particle | triglyceride (1-16:0, 2-18:1, 3-18:1) [endoplasmic reticulum membrane] <-> triglyceride (1-16:0, 2-18:1, 3-18:1) [lipid particle] | several | - | - | -
TAG (1-16:1, 2-18:1, 3-16:0) transport, ER membrane-lipid particle | triglyceride (1-16:1, 2-18:1, 3-16:0) [endoplasmic reticulum membrane] <-> triglyceride (1-16:1, 2-18:1, 3-16:0) [lipid particle] | several | - | - | -
TAG (1-16:1, 2-18:1, 3-16:1) transport, ER membrane-lipid particle | triglyceride (1-16:1, 2-18:1, 3-16:1) [endoplasmic reticulum membrane] <-> triglyceride (1-16:1, 2-18:1, 3-16:1) [lipid particle] | several | - | - | -
TAG (1-16:1, 2-18:1, 3-18:0) transport, ER membrane-lipid particle | triglyceride (1-16:1, 2-18:1, 3-18:0) [endoplasmic reticulum membrane] <-> triglyceride (1-16:1, 2-18:1, 3-18:0) [lipid particle] | several | - | - | -
TAG (1-16:1, 2-18:1, 3-18:1) transport, ER membrane-lipid particle | triglyceride (1-16:1, 2-18:1, 3-18:1) [endoplasmic reticulum membrane] <-> triglyceride (1-16:1, 2-18:1, 3-18:1) [lipid particle] | several | - | - | -
TAG (1-18:0, 2-18:1, 3-16:0) transport, ER membrane-lipid particle | triglyceride (1-18:0, 2-18:1, 3-16:0) [endoplasmic reticulum membrane] <-> triglyceride (1-18:0, 2-18:1, 3-16:0) [lipid particle] | several | - | - | -
TAG (1-18:0, 2-18:1, 3-16:1) transport, ER membrane-lipid particle | triglyceride (1-18:0, 2-18:1, 3-16:1) [endoplasmic reticulum membrane] <-> triglyceride (1-18:0, 2-18:1, 3-16:1) [lipid particle] | several | - | - | -
TAG (1-18:0, 2-18:1, 3-18:0) transport, ER membrane-lipid particle | triglyceride (1-18:0, 2-18:1, 3-18:0) [endoplasmic reticulum membrane] <-> triglyceride (1-18:0, 2-18:1, 3-18:0) [lipid particle] | several | - | - | -
TAG (1-18:0, 2-18:1, 3-18:1) transport, ER membrane-lipid particle | triglyceride (1-18:0, 2-18:1, 3-18:1) [endoplasmic reticulum membrane] <-> triglyceride (1-18:0, 2-18:1, 3-18:1) [lipid particle] | several | - | - | -
TAG (1-18:1, 2-18:1, 3-16:0) transport, ER membrane-lipid particle | triglyceride (1-18:1, 2-18:1, 3-16:0) [endoplasmic reticulum membrane] <-> triglyceride (1-18:1, 2-18:1, 3-16:0) [lipid particle] | several | - | - | -
TAG (1-18:1, 2-18:1, 3-16:1) transport, ER membrane-lipid particle | triglyceride (1-18:1, 2-18:1, 3-16:1) [endoplasmic reticulum membrane] <-> triglyceride (1-18:1, 2-18:1, 3-16:1) [lipid particle] | several | - | - | -
TAG (1-18:1, 2-18:1, 3-18:0) transport, ER membrane-lipid particle | triglyceride (1-18:1, 2-18:1, 3-18:0) [endoplasmic reticulum membrane] <-> triglyceride (1-18:1, 2-18:1, 3-18:0) [lipid particle] | several | - | - | -
TAG (1-18:1, 2-18:1, 3-18:1) transport, ER membrane-lipid particle | triglyceride (1-18:1, 2-18:1, 3-18:1) [endoplasmic reticulum membrane] <-> triglyceride (1-18:1, 2-18:1, 3-18:1) [lipid particle] | several | - | - | -
episterol transport, ER membrane-lipid particle | episterol [endoplasmic reticulum membrane] <-> episterol [lipid particle] | several | - | - | -
fecosterol transport, ER membrane-lipid particle | fecosterol [endoplasmic reticulum membrane] <-> fecosterol [lipid particle] | several | - | - | -
lanosterol transport, ER membrane-lipid particle | lanosterol [endoplasmic reticulum membrane] <-> lanosterol [lipid particle] | several | - | - | -
zymosterol transport, ER membrane-lipid particle | zymosterol [endoplasmic reticulum membrane] <-> zymosterol [lipid particle] | several | - | - | -
ergosteryl palmitoleate transport, ER membrane-lipid particle | ergosteryl palmitoleate [endoplasmic reticulum membrane] <-> ergosteryl palmitoleate [lipid particle] | several | - | - | -
ergosteryl oleate transport, ER membrane-lipid particle | ergosteryl oleate [endoplasmic reticulum membrane] <-> ergosteryl oleate [lipid particle] | several | - | - | -
episteryl palmitoleate transport, ER membrane-lipid particle | episteryl palmitoleate [endoplasmic reticulum membrane] <-> episteryl palmitoleate [lipid particle] | several | - | - | -
episteryl oleate transport, ER membrane-lipid particle | episteryl oleate [endoplasmic reticulum membrane] <-> episteryl oleate [lipid particle] | several | - | - | -
fecosteryl palmitoleate transport, ER membrane-lipid particle | fecosteryl palmitoleate [endoplasmic reticulum membrane] <-> fecosteryl palmitoleate [lipid particle] | several | - | - | -
fecosteryl oleate transport, ER membrane-lipid particle | fecosteryl oleate [endoplasmic reticulum membrane] <-> fecosteryl oleate [lipid particle] | several | - | - | -
lanosteryl palmitoleate transport, ER membrane-lipid particle | lanosteryl palmitoleate [endoplasmic reticulum membrane] <-> lanosteryl palmitoleate [lipid particle] | several | - | - | -
lanosteryl oleate transport, ER membrane-lipid particle | lanosteryl oleate [endoplasmic reticulum membrane] <-> lanosteryl oleate [lipid particle] | several | - | - | -
zymosteryl palmitoleate transport, ER membrane-lipid particle | zymosteryl palmitoleate [endoplasmic reticulum membrane] <-> zymosteryl palmitoleate [lipid particle] | several | - | - | -
zymosteryl oleate transport, ER membrane-lipid particle | zymosteryl oleate [endoplasmic reticulum membrane] <-> zymosteryl oleate [lipid particle] | several | - | - | -
phosphatidylcholine (1-16:0, 2-16:1) transport, ER membrane-lipid particle | phosphatidylcholine (1-16:0, 2-16:1) [endoplasmic reticulum membrane] <-> phosphatidylcholine (1-16:0, 2-16:1) [lipid particle] | several | - | - | -
phosphatidylcholine (1-16:1, 2-16:1) transport, ER membrane-lipid particle | phosphatidylcholine (1-16:1, 2-16:1) [endoplasmic reticulum membrane] <-> phosphatidylcholine (1-16:1, 2-16:1) [lipid particle] | several | - | - | -
phosphatidylcholine (1-18:0, 2-16:1) transport, ER membrane-lipid particle | phosphatidylcholine (1-18:0, 2-16:1) [endoplasmic reticulum membrane] <-> phosphatidylcholine (1-18:0, 2-16:1) [lipid particle] | several | - | - | -
phosphatidylcholine (1-18:1, 2-16:1) transport, ER membrane-lipid particle | phosphatidylcholine (1-18:1, 2-16:1) [endoplasmic reticulum membrane] <-> phosphatidylcholine (1-18:1, 2-16:1) [lipid particle] | several | - | - | -
phosphatidylcholine (1-16:0, 2-18:1) transport, ER membrane-lipid particle | phosphatidylcholine (1-16:0, 2-18:1) [endoplasmic reticulum membrane] <-> phosphatidylcholine (1-16:0, 2-18:1) [lipid particle] | several | - | - | -
phosphatidylcholine (1-16:1, 2-18:1) transport, ER membrane-lipid particle | phosphatidylcholine (1-16:1, 2-18:1) [endoplasmic reticulum membrane] <-> phosphatidylcholine (1-16:1, 2-18:1) [lipid particle] | several | - | - | -
phosphatidylcholine (1-18:0, 2-18:1) transport, ER membrane-lipid particle | phosphatidylcholine (1-18:0, 2-18:1) [endoplasmic reticulum membrane] <-> phosphatidylcholine (1-18:0, 2-18:1) [lipid particle] | several | - | - | -
phosphatidylcholine (1-18:1, 2-18:1) transport, ER membrane-lipid particle | phosphatidylcholine (1-18:1, 2-18:1) [endoplasmic reticulum membrane] <-> phosphatidylcholine (1-18:1, 2-18:1) [lipid particle] | several | - | - | -
phosphatidylethanolamine (1-16:0, 2-16:1) transport, ER membrane-lipid particle | phosphatidylethanolamine (1-16:0, 2-16:1) [endoplasmic reticulum membrane] <-> phosphatidylethanolamine (1-16:0, 2-16:1) [lipid particle] | several | - | - | -
phosphatidylethanolamine (1-16:1, 2-16:1) transport, ER membrane-lipid particle | phosphatidylethanolamine (1-16:1, 2-16:1) [endoplasmic reticulum membrane] <-> phosphatidylethanolamine (1-16:1, 2-16:1) [lipid particle] | several | - | - | -
phosphatidylethanolamine (1-18:0, 2-16:1) transport, ER membrane-lipid particle | phosphatidylethanolamine (1-18:0, 2-16:1) [endoplasmic reticulum membrane] <-> phosphatidylethanolamine (1-18:0, 2-16:1) [lipid particle] | several | - | - | -
phosphatidylethanolamine (1-18:1, 2-16:1) transport, ER membrane-lipid particle | phosphatidylethanolamine (1-18:1, 2-16:1) [endoplasmic reticulum membrane] <-> phosphatidylethanolamine (1-18:1, 2-16:1) [lipid particle] | several | - | - | -
phosphatidylethanolamine (1-16:0, 2-18:1) transport, ER membrane-lipid particle | phosphatidylethanolamine (1-16:0, 2-18:1) [endoplasmic reticulum membrane] <-> phosphatidylethanolamine (1-16:0, 2-18:1) [lipid particle] | several | - | - | -
phosphatidylethanolamine (1-16:1, 2-18:1) transport, ER membrane-lipid particle | phosphatidylethanolamine (1-16:1, 2-18:1) [endoplasmic reticulum membrane] <-> phosphatidylethanolamine (1-16:1, 2-18:1) [lipid particle] | several | - | - | -
phosphatidylethanolamine (1-18:0, 2-18:1) transport, ER membrane-lipid particle | phosphatidylethanolamine (1-18:0, 2-18:1) [endoplasmic reticulum membrane] <-> phosphatidylethanolamine (1-18:0, 2-18:1) [lipid particle] | several | - | - | -
phosphatidylethanolamine (1-18:1, 2-18:1) transport, ER membrane-lipid particle | phosphatidylethanolamine (1-18:1, 2-18:1) [endoplasmic reticulum membrane] <-> phosphatidylethanolamine (1-18:1, 2-18:1) [lipid particle] | several | - | - | -
1-acylglycerophosphocholine (16:0) transport, ER membrane-lipid particle | 1-acylglycerophosphocholine (16:0) [endoplasmic reticulum membrane] <-> 1-acylglycerophosphocholine (16:0) [lipid particle] | several | - | - | -
1-acylglycerophosphocholine (16:1) transport, ER membrane-lipid particle | 1-acylglycerophosphocholine (16:1) [endoplasmic reticulum membrane] <-> 1-acylglycerophosphocholine (16:1) [lipid particle] | several | - | - | -
1-acylglycerophosphocholine (18:0) transport, ER membrane-lipid particle | 1-acylglycerophosphocholine (18:0) [endoplasmic reticulum membrane] <-> 1-acylglycerophosphocholine (18:0) [lipid particle] | several | - | - | -
1-acylglycerophosphocholine (18:1) transport, ER membrane-lipid particle | 1-acylglycerophosphocholine (18:1) [endoplasmic reticulum membrane] <-> 1-acylglycerophosphocholine (18:1) [lipid particle] | several | - | - | -
1-acylglycerophosphoethanolamine (16:0) transport, ER membrane-lipid particle | 1-acylglycerophosphoethanolamine (16:0) [endoplasmic reticulum membrane] <-> 1-acylglycerophosphoethanolamine (16:0) [lipid particle] | several | - | - | -
1-acylglycerophosphoethanolamine (16:1) transport, ER membrane-lipid particle | 1-acylglycerophosphoethanolamine (16:1) [endoplasmic reticulum membrane] <-> 1-acylglycerophosphoethanolamine (16:1) [lipid particle] | several | - | - | -
1-acylglycerophosphoethanolamine (18:0) transport, ER membrane-lipid particle | 1-acylglycerophosphoethanolamine (18:0) [endoplasmic reticulum membrane] <-> 1-acylglycerophosphoethanolamine (18:0) [lipid particle] | several | - | - | -
1-acylglycerophosphoethanolamine (18:1) transport, ER membrane-lipid particle | 1-acylglycerophosphoethanolamine (18:1) [endoplasmic reticulum membrane] <-> 1-acylglycerophosphoethanolamine (18:1) [lipid particle] | several | - | - | -
phosphatidate (1-16:0, 2-18:1) transport, lipid particle-ER membrane | phosphatidate (1-16:0, 2-18:1) [lipid particle] <-> phosphatidate (1-16:0, 2-18:1) [endoplasmic reticulum membrane] | several | - | - | -
phosphatidate (1-16:1, 2-18:1) transport, lipid particle-ER membrane | phosphatidate (1-16:1, 2-18:1) [lipid particle] <-> phosphatidate (1-16:1, 2-18:1) [endoplasmic reticulum membrane] | several | - | - | -
phosphatidate (1-18:0, 2-18:1) transport, lipid particle-ER membrane | phosphatidate (1-18:0, 2-18:1) [lipid particle] <-> phosphatidate (1-18:0, 2-18:1) [endoplasmic reticulum membrane] | several | - | - | -
phosphatidate (1-18:1, 2-18:1) transport, lipid particle-ER membrane | phosphatidate (1-18:1, 2-18:1) [lipid particle] <-> phosphatidate (1-18:1, 2-18:1) [endoplasmic reticulum membrane] | several | - | - | -